Staphylococcus_aureus_subsp._aureus_COL_SEED_model (yw595/SEED): Proline, 4-hydroxyproline uptake and utilization
Organism: Staphylococcus aureus subsp. aureus COL
3 reactions and 2 genes.

reaction | equation | compartment | EC | gene rule | PMID
rxn00183: L-Glutamate 5-semialdehyde:NAD+ oxidoreductase | H2O + NAD + L-Glutamate5-semialdehyde <-> NADH + L-Glutamate + 2 H+ | cytosol | 1.5.1.12 | peg.2615 | -
rxn09188: Proline dehydrogenase | FAD + L-Proline <-> FADH2 + 1-Pyrroline-5-carboxylate | cytosol | 1.5.99.8 | peg.481 | -
rxn02359: trans-4-Hydroxy-L-proline:NAD+ oxidoreductase | FAD + trans-4-Hydroxy-L-proline <-> FADH2 + 3-Hydroxy-L-1-pyrroline-5-carboxylate | cytosol | 1.5.1.12 | peg.481 | -

Genes: peg.2615, peg.481